Starch and sucrose metabolism in an organism or community that the file does not name
Subsystem of SRR9274951.asm1 (Gibbons-Lab/2021_microbiome_course_data), a genome-scale metabolic model of an organism or community that the file does not name. It holds 13 reactions and 13 genes.
The model file names no subsystems; reactions are grouped by the subsystem or pathway that their identifiers have in BiGG, VMH, KEGG or MetaCyc, so a group may be only a fragment of its pathway.

1. Beta-glucosidase, EC 3.2.1.21, 3.2.1.74
   Cellobiose + H2O ⇌ 2 D-Glucose  (cytosol)
   Genes: k141_10_29 or k141_10_32
   KEGG R00306, R06104; MetaNetX MNXR96241

2. Maltose 6  phosphate glucosidase, EC 3.2.1.122
   H2O + Maltose 6'-phosphate ⇌ D-Glucose 6-phosphate + D-Glucose  (cytosol)
   Rhea 20421, 20422; KEGG R00838, R06115; MetaNetX MNXR101336

3. Beta-glucoside kinase
   ATP + Cellobiose + H2O → ADP + D-Glucose 6-phosphate + D-Glucose + H+  (cytosol)
   Genes: k141_24_233
   MetaNetX MNXR96243

4. FFSD_2
   H2O + Sucrose 6-phosphate → Beta-D-fructose + D-Glucose 6-phosphate  (cytosol)
   Genes: k141_17_244

5. RXN-12960
   ATP + Maltose ⇌ ADP + H+ + Alpha-maltose 1-phosphate  (cytosol)
   Genes: k141_22_46

6. Maltosyltransferase  4 units specific
   2 Alpha-maltose 1-phosphate → Glycogen 4 units linear glucan + 2 Phosphate  (cytosol)
   Genes: k141_30_58

7. 1 4 alpha glucan branching enzyme  glyg4n   bglyg4n
   Glycogen 4 units linear glucan → Branching glycogen 4 units  (cytosol)
   Genes: k141_26_13

8. Glycogen phosphorylase  4 units
   Branching glycogen 4 units + 4 Phosphate → 4 D-Glucose 1-phosphate  (cytosol)
   Genes: k141_16_39

9. Glycogen debranching enzyme  bglyg4n   glyg4n
   Branching glycogen 4 units → Glycogen 4 units linear glucan  (cytosol)
   Genes: k141_26_29

10. Glycogen phosphorylase  4 units
   Glycogen 4 units linear glucan + 4 Phosphate → 4 D-Glucose 1-phosphate  (cytosol)
   Genes: k141_16_39

11. Isoamylase
   Branching glycogen 4 units + H2O → Maltotetraose  (cytosol)
   Genes: k141_26_29

12. Alpha glucosidase, EC 3.2.1.20
   H2O + Maltose → 2 D-Glucose  (cytosol)
   Genes: k141_11_3 or k141_11_36 or k141_19_199
   KEGG R00028; MetaNetX MNXR101350

13. MNXR86162
   Maltose + Phosphate → H2O + Maltose 6'-phosphate  (cytosol)
   Genes: k141_16_63

Genes: k141_10_29, k141_10_32, k141_24_233, k141_17_244, k141_26_13, k141_16_39, k141_26_29, k141_22_46, k141_11_3, k141_11_36, k141_19_199, k141_30_58, k141_16_63